One subsystem of 220927.3 (emmamglass/ProbioticsAndWomensHealth), a genome-scale metabolic model of Mycobacterium saskatchewanense: 4 reactions and 5 genes.
The model file names no subsystems; reactions are grouped by the subsystem or pathway that their identifiers have in BiGG, VMH, KEGG or MetaCyc, so a group may be only a fragment of its pathway.
Identifiers like mno:Mnod_1936 are KEGG genes, often of other species, which seem to stand in for this genome's matching genes.

reaction | equation | compartment | EC | gene rule | PMID
Myo-Inositol-Hexaphosphate 3-Phosphohydrolase | Phytate + H2O <-> Inositol 1,2,4,5,6-pentakisphosphate + Phosphate | cytosol | 3.1.3.62, 3.1.3.8 | mno:Mnod_1936 | -
1D-myo-Inositol 1-phosphate phosphohydrolase | Inositol 1-phosphate + H2O -> L-Inositol + Phosphate | cytosol | 3.1.3.25 | sauo:BV401_03565 or mchi:AN480_15750 or mav:MAV_3593 | -
1D-myo-Inositol 4-phosphate phosphohydrolase | Inositol 4-phosphate + H2O -> Phosphate + L-Inositol | cytosol | 3.1.3.25 | sauo:BV401_03565 or mchi:AN480_15750 or mav:MAV_3593 | -
2,4,6/3,5-Pentahydroxycyclohexanone hydro-lyase | 2-Inosose -> DKDI + H2O | cytosol | 4.2.1.44 | atu:Atu5434 | -

Genes: mno:Mnod_1936, sauo:BV401_03565, mchi:AN480_15750, mav:MAV_3593, atu:Atu5434

Subsystem: Inositol phosphate metabolism